60133.73 (emmamglass/ProbioticsAndWomensHealth): Toluene degradation
Organism: Prevotella pallens
4 reactions and 2 genes.
The model file names no subsystems; reactions are grouped by the subsystem or pathway that their identifiers have in BiGG, VMH, KEGG or MetaCyc, so a group may be only a fragment of its pathway.
The model names genes by KEGG entries, such as thc:TCCBUS3UF1_17280. These are probably homologs, not this organism's own genes.

1. Dienelactone Hydrolase, EC 3.1.1.45
   2-Chloro-5-methyl-cis-dienelactone + H2O ⇌ 2-Chloro-5-methylmaleylacetate + H+  (cytosol)
   Genes: thc:TCCBUS3UF1_17280

2. Dienelactone Hydrolase, EC 3.1.1.45
   3-Chloro-2-methylmaleylacetate + H+ → 3-Chloro-2-methyldienelactone + H2O  (cytosol)
   Genes: thc:TCCBUS3UF1_17280

3. Toluene,NADPH:oxogen oxidoreductase (2-hydroxylating), EC 1.14.13.7
   O2 + Toluol + NADPH + H+ → o-Cresol + H2O + NADP  (cytosol)
   Genes: pspg:AK823_07300

4. o-Cresol,NADPH:oxogen oxidoreductase (2-hydroxylating), EC 1.14.13.7
   NADPH + O2 + H+ + o-Cresol → 3-Methylcatechol + H2O + NADP  (cytosol)
   Genes: pspg:AK823_07300

Genes: thc:TCCBUS3UF1_17280, pspg:AK823_07300